Vitamin B6 metabolism in an organism or community that the file does not name
Subsystem of SRR9275225.asm1 (Gibbons-Lab/2021_microbiome_course_data), a genome-scale metabolic model of an organism or community that the file does not name. It holds 3 reactions and 1 gene.
The model file names no subsystems; reactions are grouped by the subsystem or pathway that their identifiers have in BiGG, VMH, KEGG or MetaCyc, so a group may be only a fragment of its pathway.

reaction | equation | compartment | EC | gene rule | PMID
P52O | 2-Oxoglutarate + Pyridoxamine 5'-phosphate => D-Glutamate + Pyridoxal 5'-phosphate | cytosol | - | - | -
Pyridoxine oxidase | O2 + Pyridoxine => Hydrogen peroxide + Pyridoxal | cytosol | 1.1.3.12, 1.4.3.5 | - | -
Pyridoxine:NADP+ 4-oxidoreductase | H+ + Nicotinamide adenine dinucleotide phosphate - reduced + Pyridoxal => Nicotinamide adenine dinucleotide phosphate + Pyridoxine | cytosol | 1.1.1.65 | k141_70_4 | -